Citric acid cycle in Bifidobacterium breve JCM 7019
Subsystem of AGORA2 Bifidobacterium breve JCM 7019, a genome-scale metabolic model of Bifidobacterium breve JCM 7019, version 2.01. It holds 13 reactions and 6 genes.

1. aconitase (half-reaction A, Citrate hydro-lyase), EC 4.2.1.3
   Citrate ⇌ cis-Aconitate + H2O  (cytosol)
   Genes: B7019_RS06495 and unknown gene

2. aconitase (half-reaction B, Isocitrate hydro-lyase), EC 4.2.1.3
   cis-Aconitate + H2O ⇌ Isocitrate  (cytosol)
   Genes: unknown gene and B7019_RS06495

3. Oxaloacetate synthase, reversible, EC 2.3.3.1, 2.3.3.3, 4.1.3.7
   Citrate + CoA + H+ ⇌ Acetyl-CoA + H2O + Oxaloacetate  (cytosol)
   Genes: B7019_RS07900

4. Malate Dehydrogenase, EC 1.1.1.299, 1.1.1.37
   L-malate + NAD+ ⇌ H+ + NADH + Oxaloacetate  (cytosol)

5. phosphoenolpyruvate carboxykinase, EC 4.1.1.49
   ATP + Oxaloacetate → ADP + CO2 + Phosphoenolpyruvate  (cytosol)

6. succinate dehyrdogenase, EC 1.3.99.1
   FADH2 + Ubiquinone-8 ⇌ FAD + Ubiquinol-8  (cytosol)
   Genes: B7019_RS03980 and B7019_RS03975

7. fumarate reductase, EC 1.3.99.1
   Fumarate + Menaquinol 8 → Menaquinone 8 + Succinate  (cytosol)
   Genes: B7019_RS03980 or (B7019_RS03975 and B7019_RS03980)

8. succinate dehydrogenase, EC 1.3.5.2
   FAD + Succinate ⇌ FADH2 + Fumarate  (cytosol)
   Genes: unknown gene and B7019_RS03975 and B7019_RS03980

9. fumarate reductase, EC 1.3.99.1
   2-Demethylmenaquinol 8 + Fumarate → 2-Demethylmenaquinone 8 + Succinate  (cytosol)
   Genes: B7019_RS03980 or (B7019_RS03980 and B7019_RS03975)

10. succinate dehydrogenase (irreversible), EC 1.3.5.2
   Ubiquinone-8 + Succinate → Fumarate + Ubiquinol-8  (cytosol)
   Genes: B7019_RS03980 or (B7019_RS03975 and B7019_RS03980)

11. fumarate reductase, EC 1.3.99.1
   Fumarate + Ubiquinol-8 → Ubiquinone-8 + Succinate  (cytosol)

12. succinyl-CoA synthetase (ADP-forming), EC 6.2.1.5
   ATP + CoA + Succinate ⇌ ADP + phosphate + Succinyl-CoA  (cytosol)
   Genes: B7019_RS05500 and B7019_RS05505

13. Fumarase, EC 4.2.1.2
   Fumarate + H2O ⇌ L-malate  (cytosol)

Genes: B7019_RS06495, B7019_RS03980, B7019_RS03975, B7019_RS07900, B7019_RS05500, B7019_RS05505